Cardiolipin Biosynthesis CL(16:0/22:5(7Z,10Z,13Z,16Z,19Z)/18:0/16:1(9Z)) (SMP0208012)

Organism: Homo sapiens
Category: Metabolite Pathway / Metabolic

Description:
Cardiolipin (CL) is an important component of the inner mitochondrial membrane where it constitutes about 20% of the total lipid composition. It is essential for the optimal function of numerous enzymes that are involved in mitochondrial energy metabolism (Wikipedia). Cardiolipin biosynthesis occurs mainly in the mitochondria, but there also exists an alternative synthesis route for CDP-diacylglycerol that takes place in the endoplasmic reticulum. This second route may supplement this pathway. All membrane-localized enzymes are coloured dark green in the image. First, dihydroxyacetone phosphate (or glycerone phosphate) from glycolysis is used by the cytosolic enzyme glycerol-3-phosphate dehydrogenase [NAD(+)] to synthesize sn-glycerol 3-phosphate. Second, the mitochondrial outer membrane enzyme glycerol-3-phosphate acyltransferase esterifies an acyl-group to the sn-1 position of sn-glycerol 3-phosphate to form 1-acyl-sn-glycerol 3-phosphate (lysophosphatidic acid or LPA). Third, the enzyme 1-acyl-sn-glycerol-3-phosphate acyltransferase converts LPA into phosphatidic acid (PA or 1,2-diacyl-sn-glycerol 3-phosphate) by esterifying an acyl-group to the sn-2 position of the glycerol backbone. PA is then transferred to the inner mitochondrial membrane to continue cardiolipin synthesis. Fourth, magnesium-dependent phosphatidate cytidylyltransferase catalyzes the conversion of PA into CDP-diacylglycerol. Fifth, CDP-diacylglycerol--glycerol-3-phosphate 3-phosphatidyltransferase synthesizes phosphatidylglycerophosphate (PGP). Sixth, phosphatidylglycerophosphatase and protein-tyrosine phosphatase dephosphorylates PGP to form phosphatidylglycerol (PG). Last, cardiolipin synthase catalyzes the synthesis of cardiolipin by transferring a phosphatidyl group from a second CDP-diacylglycerol to PG. It requires a divalent metal cation cofactor.

Proteins:
Glycerol-3-phosphate dehydrogenase [NAD(+)], cytoplasmic (GPD1, P21695); 1-Acyl-sn-glycerol-3-phosphate acyltransferase epsilon (AGPAT5, Q9NUQ2); Phosphatidate cytidylyltransferase 2 (CDS2, O95674); CDP-diacylglycerol--glycerol-3-phosphate 3-phosphatidyltransferase, mitochondrial (PGS1, Q32NB8); Phosphatidylglycerophosphatase and protein-tyrosine phosphatase 1 (PTPMT1, Q8WUK0); Cardiolipin synthase (CRLS1, Q9UJA2); Glycerol-3-phosphate acyltransferase

Genes in the diagram:
GPAM

Metabolites:
CDP-DG(16:0/22:5(7Z,10Z,13Z,16Z,19Z)); CDP-DG(18:0/16:1(9Z)); Clupanodonoyl-CoA; Coenzyme A; Cytidine monophosphate; Cytidine triphosphate; Dihydroxyacetone phosphate; Glycerol 3-phosphate; Hydrogen Ion; LysoPA(16:0/0:0); NAD; NADH; PA(16:0/22:5(7Z,10Z,13Z,16Z,19Z)); PG(16:0/16:0); PGP(16:0/22:5(7Z,10Z,13Z,16Z,19Z)); Phosphate; Pyrophosphate; Water

Reactions among these elements:
1. Dihydroxyacetone phosphate + NADH => Glycerol 3-phosphate + NAD; enzyme: Glycerol-3-phosphate dehydrogenase [NAD(+)], cytoplasmic (GPD1)
2. LysoPA(16:0/0:0) + Clupanodonoyl-CoA => PA(16:0/22:5(7Z,10Z,13Z,16Z,19Z)) + Coenzyme A; enzyme: 1-Acyl-sn-glycerol-3-phosphate acyltransferase epsilon (AGPAT5)
3. Cytidine triphosphate + PA(16:0/22:5(7Z,10Z,13Z,16Z,19Z)) => Pyrophosphate + CDP-DG(16:0/22:5(7Z,10Z,13Z,16Z,19Z)); enzyme: Phosphatidate cytidylyltransferase 2 (CDS2)
4. CDP-DG(16:0/22:5(7Z,10Z,13Z,16Z,19Z)) + Glycerol 3-phosphate => PGP(16:0/22:5(7Z,10Z,13Z,16Z,19Z)) + Cytidine monophosphate; enzyme: CDP-diacylglycerol--glycerol-3-phosphate 3-phosphatidyltransferase, mitochondrial (PGS1)

References:
PMID 16678169, PMID 21173190, PMID 22409430, PMID 18238778, PMID 16460752, PMID 24549054, PMID 7772607, PMID 14702039, PMID 17974005